CP022561 (sDiegoMart/coralme): Murein Biosynthesis
Organism: an organism or community that the file does not name
12 reactions and 9 genes.
The model file names no subsystems; reactions are grouped by the subsystem or pathway that their identifiers have in BiGG, VMH, KEGG or MetaCyc, so a group may be only a fragment of its pathway.

1. Murein D,D-carboxypeptidase (murein5p3p) (periplasm) (MDDCP5pp), EC 3.4.16.4, 3.4.21.-
   H2O + Two linked disacharide pentapeptide and tripeptide murein units (uncrosslinked, middle of chain) => D-Alanine + Two linked disacharide tetrapeptide and tripeptide murein units (uncrosslinked, middle of chain)  (periplasm)
   Genes: G_PA14_12100 or G_PA14_24690
   MetaNetX MNXR143209

2. Murein polymerizing transglycosylase (MPTG), EC 2.4.1.-, 2.4.1.129
   2 Undecaprenyl-diphospho-N-acetylmuramoyl-(N-acetylglucosamine)-L-ala-D-glu-meso-2,6-diaminopimeloyl-D-ala-D-ala [cytosol] => 2 H+ [cytosol] + 2 Undecaprenyl diphosphate [cytosol] + Two linked disacharide pentapeptide murein units (uncrosslinked, middle of chain) [periplasm]
   Genes: (G_PA14_62200 and G_PA14_57360 and G_PA14_60390) or (G_PA14_66670 and G_PA14_57360 and G_PA14_60390) or (G_PA14_04950 and G_PA14_57360 and G_PA14_60390)
   MetaNetX MNXR143249

3. Murein crosslinking transpeptidase 1A:(A2pm->D-ala) (periplasm) (MCTP1App), EC 2.4.1.-, 2.4.1.129
   Two linked disacharide pentapeptide murein units (uncrosslinked, middle of chain) => D-Alanine + Two disacharide linked murein units, pentapeptide crosslinked tetrapeptide (A2pm->D-ala) (middle of chain)  (periplasm)
   Genes: G_PA14_12060 or G_PA14_57425 or G_PA14_62200 or G_PA14_66670
   MetaNetX MNXR101426

4. Murein D,D-carboxypeptidase (murein5px4p) (periplasm) (MDDCP1pp), EC 3.4.16.4, 3.4.21.-
   H2O + Two disacharide linked murein units, pentapeptide crosslinked tetrapeptide (A2pm->D-ala) (middle of chain) => D-Alanine + Two disacharide linked murein units, tetrapeptide corsslinked tetrapeptide (A2pm->D-ala) (middle of chain)  (periplasm)
   Genes: G_PA14_12100 or G_PA14_24690
   MetaNetX MNXR143206

5. Murein L,D-carboxypeptidase (murein5px4p) (periplasm) (MLDCP1App), EC 3.4.17.13
   H2O + Two disacharide linked murein units, pentapeptide crosslinked tetrapeptide (A2pm->D-ala) (middle of chain) => D-Alanyl-D-alanine + Two disacharide linked murein units, tripeptide crosslinked tetrapeptide (A2pm->D-ala) (middle of chain)  (periplasm)
   MetaNetX MNXR143237

6. Murein crosslinking transpeptidase 1B:(A2pm->A2pm) (periplasm) (MCTP1Bpp), EC 2.4.1.-, 2.4.1.129
   Two linked disacharide pentapeptide murein units (uncrosslinked, middle of chain) => D-Alanyl-D-alanine + Two disacharide linked murein units, pentapeptide corsslinked tripeptide (A2pm->A2pm) (middle of chain)  (periplasm)
   Genes: G_PA14_62200 or G_PA14_66670
   MetaNetX MNXR143204

7. Murein L,D-carboxypeptidase (murein5px3p) (periplasm) (MLDCP3App), EC 3.4.17.13
   H2O + Two disacharide linked murein units, pentapeptide corsslinked tripeptide (A2pm->A2pm) (middle of chain) => D-Alanyl-D-alanine + Two disacharide linked murein units, tripeptide crosslinked tripeptide (A2pm->A2pm) (middle of chain)  (periplasm)
   MetaNetX MNXR143241

8. Murein D,D-carboxypeptidase (murein5p5p) (periplasm) (MDDCP3pp), EC 3.4.16.4, 3.4.21.-
   H2O + Two linked disacharide pentapeptide murein units (uncrosslinked, middle of chain) => D-Alanine + Two linked disacharide pentapeptide and tetrapeptide murein units (uncrosslinked, middle of chain)  (periplasm)
   Genes: G_PA14_12100 or G_PA14_24690
   MetaNetX MNXR101431

9. Murein D,D-carboxypeptidase (murein5p4p) (periplasm) (MDDCP4pp), EC 3.4.16.4, 3.4.21.-
   H2O + Two linked disacharide pentapeptide and tetrapeptide murein units (uncrosslinked, middle of chain) => D-Alanine + Two linked disacharide tetrapeptide murein units (uncrosslinked, middle of chain)  (periplasm)
   Genes: G_PA14_12100 or G_PA14_24690
   MetaNetX MNXR143208

10. Murein polymerizing transglycosylase 2 (three linked units) (MPTG2), EC 2.4.1.-, 2.4.1.129
   Undecaprenyl-diphospho-N-acetylmuramoyl-(N-acetylglucosamine)-L-ala-D-glu-meso-2,6-diaminopimeloyl-D-ala-D-ala [cytosol] + Two linked disacharide pentapeptide murein units (uncrosslinked, middle of chain) [periplasm] => H+ [cytosol] + Undecaprenyl diphosphate [cytosol] + Three linked disacharide pentapeptide murein units (uncrosslinked, middle of chain) [periplasm]
   Genes: (G_PA14_62200 and G_PA14_57360 and G_PA14_60390) or (G_PA14_66670 and G_PA14_57360 and G_PA14_60390) or (G_PA14_04950 and G_PA14_57360 and G_PA14_60390)
   MetaNetX MNXR143250

11. Murein crosslinking transpeptidase 1A:(A2pm->D-ala) (periplasm) (MCTP2App), EC 2.4.1.-, 2.4.1.129
   Three linked disacharide pentapeptide murein units (uncrosslinked, middle of chain) => 2 D-Alanine + Three disacharide linked murein units (pentapeptide crosslinked tetrapeptide (A2pm->D-ala) tetrapeptide corsslinked tetrapeptide (A2pm->D-ala)) (middle of chain)  (periplasm)
   Genes: G_PA14_57425 or G_PA14_66670 or G_PA14_62200
   MetaNetX MNXR143205

12. Murein D,D-carboxypeptidase (murein5px4px4p) (periplasm) (MDDCP2pp), EC 3.4.16.4, 3.4.21.-
   H2O + Three disacharide linked murein units (pentapeptide crosslinked tetrapeptide (A2pm->D-ala) tetrapeptide corsslinked tetrapeptide (A2pm->D-ala)) (middle of chain) => D-Alanine + Three disacharide linked murein units (tetrapeptide crosslinked tetrapeptide (A2pm->D-ala) & tetrapeptide corsslinked tetrapeptide (A2pm->D-ala)) (middle of chain)  (periplasm)
   Genes: G_PA14_12100 or G_PA14_24690
   MetaNetX MNXR143207

Genes: G_PA14_12060, G_PA14_57425, G_PA14_62200, G_PA14_66670, G_PA14_12100, G_PA14_24690, G_PA14_57360, G_PA14_60390, G_PA14_04950